One subsystem of AGORA2 Enterococcus faecalis TX1342, a genome-scale metabolic model of Enterococcus faecalis TX1342, version 2.01: 8 reactions and 8 genes.

reaction | equation | compartment | EC | gene rule | PMID
acyl-carrier protein synthase | apoprotein + CoA → acyl carrier protein + H+ + adenosine 3,5-bismonophosphate(4-) | cytosol | 2.7.8.7 | HMPREF9518_RS05050 | -
2 dehydropantoate 2 reductase | 2-Dehydropantoate + H+ + NADPH ⇌ NADP+ + (R)-Pantoate | cytosol | 1.1.1.169 | HMPREF9518_RS15320 or HMPREF9518_RS12740 | -
Pantothenate Kinase | ATP + (R)-Pantothenate → D-4-Phosphopantothenate + ADP + H+ | cytosol | 2.7.1.33 | HMPREF9518_RS07075 | -
Phosphopantothenate-Cysteine Ligase | D-4-Phosphopantothenate + ATP + L-cysteine → N-((R)-4-Phosphopantothenoyl)-L-cysteine + AMP + H+ + Diphosphate | cytosol | 6.3.2.-, 6.3.2.5 | HMPREF9518_RS11945 | -
Phosphopantothenoylcysteine Decarboxylase | N-((R)-4-Phosphopantothenoyl)-L-cysteine + H+ → CO2 + Pantetheine 4-phosphate | cytosol | 4.1.1.36 | HMPREF9518_RS11945 and HMPREF9518_RS11940 | -
Phosphopantetheine Adenylyltransferase (Ec 2.7.7.3) | ATP + H+ + Pantetheine 4-phosphate → Dephospho-CoA + Diphosphate | cytosol | - | HMPREF9518_RS12705 | -
Dephospho Coenzyme A Kinase | ATP + Dephospho-CoA → ADP + CoA + H+ | cytosol | 2.7.1.24 | HMPREF9518_RS05195 | -
(R)-4-Phosphopantothenate:L-Cysteine Ligase Ec:6.3.2.5 | D-4-Phosphopantothenate + CTP + L-cysteine → N-((R)-4-Phosphopantothenoyl)-L-cysteine + CMP + H+ + Diphosphate | cytosol | 6.3.2.5 | HMPREF9518_RS11945 | -

Genes: HMPREF9518_RS05050, HMPREF9518_RS05195, HMPREF9518_RS15320, HMPREF9518_RS12740, HMPREF9518_RS07075, HMPREF9518_RS11945, HMPREF9518_RS11940, HMPREF9518_RS12705

Subsystem: CoA synthesis